One subsystem of EMBL GEMs Colwellia psychrerythraea GAB14E, a genome-scale metabolic model of Colwellia psychrerythraea GAB14E: 3 reactions and 2 genes.
The model file names no subsystems; reactions are grouped by the subsystem or pathway that their identifiers have in BiGG, VMH, KEGG or MetaCyc, so a group may be only a fragment of its pathway.

1. Fatty acid  CoA ligase  hexadecanoate, EC 6.2.1.3
   ATP + CoA + Hexadecanoate (n-C16:0) → AMP + Palmitoyl-CoA (n-C16:0CoA) + Diphosphate  (cytosol)
   Genes: WP_033082211.1 or WP_033082348.1

2. Fatty acid  CoA ligase  hexadecenoate
   ATP + CoA + Hexadecenoate (n-C16:1) → AMP + Hexadecenoyl-CoA (n-C16:1CoA) + Diphosphate  (cytosol)
   Genes: WP_033082211.1

3. Fatty acid  CoA ligase  octadecenoate
   ATP + CoA + Octadecenoate (n-C18:1) → AMP + Octadecenoyl-CoA (n-C18:1CoA) + Diphosphate  (cytosol)
   Genes: WP_033082211.1

Genes: WP_033082211.1, WP_033082348.1

Subsystem: Fatty acid activation